# De Novo Triacylglycerol Biosynthesis TG(i-21:0/a-17:0/16:0) (SMP0148391, PW150060)

Organism: Mus musculus
Category: Metabolite Pathway / Metabolic
Propagated by homology from PW042052

## Summary
A triglyceride (TG, triacylglycerol, TAG, or triacylglyceride) is an ester derived from glycerol and three fatty acids. Triglycerides are the main constituents of body fat in humans and other animals, as well as vegetable fat. They are also present in the blood to enable the bidirectional transference of adipose fat and blood glucose from the liver, and are a major component of human skin oils. (Wikipedia) De novo biosynthesis of triglycerides is also known as the phosphatidic acid pathway, and it is mainly associated with the liver and adipose tissue. All membrane-localized enzymes are coloured dark green in the image. First, dihydroxyacetone phosphate (or glycerone phosphate) from glycolysis is used by the cytosolic enzyme glycerol-3-phosphate dehydrogenase [NAD(+)] to synthesize sn-glycerol 3-phosphate. Second, the mitochondrial outer membrane enzyme glycerol-3-phosphate acyltransferase esterifies an acyl-group to the sn-1 position of sn-glycerol 3-phosphate to form 1-acyl-sn-glycerol 3-phosphate (lysophosphatidic acid or LPA). The next three steps are localized to the endoplasmic reticulum membrane. The enzyme 1-acyl-sn-glycerol-3-phosphate acyltransferase converts LPA into phosphatidic acid (1,2-diacyl-sn-glycerol 3-phosphate) by esterifying an acyl-group to the sn-2 position of the glycerol backbone. Next, magnesium-dependent phosphatidate phosphatase catalyzes the conversion of phosphatidic acid into diacylglycerol. Last, the enzyme diacylglycerol O-acyltransferase synthesizes triacylglycerol from diacylglycerol and a fatty acyl-CoA.

## Proteins
Glycerol-3-phosphate dehydrogenase [NAD(+)], cytoplasmic (Gpd1, P13707)

## Metabolites
Anteisoheptadecanoyl-CoA; Coenzyme A; DG(i-21:0/a-17:0/0:0); Dihydroxyacetone phosphate; Glycerol 3-phosphate; Hydrogen Ion; Isoheneicosanoyl-CoA; LysoPA(i-21:0/0:0); NAD; NADH; PA(i-21:0/a-17:0); Phosphate; TG(i-21:0/a-17:0/16:0); Water

## Reactions among these elements
1. Dihydroxyacetone phosphate + NADH => Glycerol 3-phosphate + NAD; catalyst: Glycerol-3-phosphate dehydrogenase [NAD(+)], cytoplasmic (Gpd1)
2. Isoheneicosanoyl-CoA + Glycerol 3-phosphate => Coenzyme A + LysoPA(i-21:0/0:0); catalyst: Glycerol-3-phosphate acyltransferase (Gpam)
3. LysoPA(i-21:0/0:0) + Anteisoheptadecanoyl-CoA => Coenzyme A + PA(i-21:0/a-17:0); catalyst: 1-Acyl-sn-glycerol-3-phosphate acyltransferase (Agpat2)
4. PA(i-21:0/a-17:0) + Water => DG(i-21:0/a-17:0/0:0) + Phosphate; catalyst: Phosphatidate phosphatase (Lpin1)

## References
PMID 3027100, PMID 3755721, PMID 3015943, PMID 1721057, PMID 16682971, PMID 16141072, PMID 9299423, PMID 14656967, PMID 15367102, PMID 11792863, PMID 11138012, PMID 9789033